AGORA2 Escherichia coli 9 0111: Lysine metabolism
Organism: Escherichia coli 9 0111
21 reactions and 24 genes.

reaction | equation | compartment | EC | gene rule | PMID
Lysine biosynthesis AAA pathway 2/AcetylCoA to Lysine | N2-Acetyl-L-aminoadipyl-delta-phosphate + NADPH → N2-Acetyl-L-aminoadipate semialdehyde + NADP+ + phosphate | cytosol | - | WP_000799956.1 or WP_001289162.1 or EC90111_RS16085 | -
N2-(D-1-carboxylethyl)-L-lysine:NADP+ oxidoreductase (L-lysine-forming) | H2O + Lysopine + NADP+ ⇌ H+ + L-lysine + NADPH + Pyruvate | cytosol | - | EC90111_RS02400 or WP_001295331.1 | -
Lysine 2,3-aminomutase (EC 5.4.3.2) | L-lysine ⇌ (3S)-3,6-Diaminohexanoate | cytosol | 5.4.3.2 | EC90111_RS09005 | -
lysine decarboxylase | H+ + L-lysine → 1,5-Diaminopentane + CO2 | cytosol | 4.1.1.18 | (WP_032351353.1 or WP_000978616.1) or EC90111_RS18740 or EC90111_RS09305 | -
Cadaverine aminotranferase | 1,5-Diaminopentane + 2-Oxoglutarate → L-glutamate + H2O + H+ + Piperideine | cytosol | - | - | -
5-aminopentanoate:2-oxoglutarate aminotransferase | 5-Aminopentanoate + 2-Oxoglutarate ⇌ L-glutamate + 5-Oxopentanoate | cytosol | 2.6.1.48 | - | -
succinyldiaminopimelate transaminase | 2-Oxoglutarate + N-Succinyl-LL-2,6-diaminoheptanedioate ⇌ L-glutamate + N-Succinyl-2-L-amino-6-oxoheptanedioate | cytosol | 2.6.1.17 | 869686.4.2223_8.peg or 869686.4.2224_8.peg | -
glutarate-semialdehyde:NAD+ oxidoreductase | H2O + NAD+ + 5-Oxopentanoate ⇌ Glutarate + 2 H+ + NADH | cytosol | 1.2.1.20 | - | -
glutaryl-CoA synthetase | ATP + CoA + Glutarate → ADP + glutaryl-CoA(5-) + phosphate | cytosol | 6.2.1.6 | - | -
Piperideine dehydrogenase | 2 H2O + NAD+ + Piperideine → 5-Aminopentanoate + H+ + NADH | cytosol | 1.5.1 | - | -
Lysine racemase | L-lysine ⇌ D-lysine | cytosol | - | EC90111_RS12965 or EC90111_RS21375 | -
D-2,6-Diaminohexanoic acid 5,6-aminomutase | D-lysine ⇌ 2,5-Diaminohexanoate | cytosol | - | WP_000045291.1 | -
4-hydroxy-tetrahydrodipicolinate synthase | L-Aspartate 4-semialdehyde + Pyruvate ⇌ 4-hydroxy-tetrahydrodipicolinate + H2O + H+ | cytosol | - | 869686.4.976.peg | -
4-hydroxy-tetrahydrodipicolinate reductase | 4-hydroxy-tetrahydrodipicolinate + H+ + NADH ⇌ H2O + NAD+ + 2,3,4,5-Tetrahydrodipicolinate | cytosol | - | 869686.4.4652.peg | -
tetrahydrodipicolinate succinylase | H2O + Succinyl-CoA + 2,3,4,5-Tetrahydrodipicolinate → CoA + N-Succinyl-2-L-amino-6-oxoheptanedioate | cytosol | 2.3.1.117 | 869686.4.3815.peg | -
N-acetyl-L,L-diaminopimelate deacetylase | H2O + N6-Acetyl-LL-2,6-diaminoheptanedioate ⇌ LL-2,6-Diaminoheptanedioate + Acetate | cytosol | 3.5.1.47 | 869686.4.2971_17.peg | -
diaminopimelate epimerase | LL-2,6-Diaminoheptanedioate ⇌ meso-2,6-Diaminoheptanedioate | cytosol | 5.1.1.7 | EC90111_RS13135 or WP_001160654.1 | -
diaminopimelate decarboxylase | meso-2,6-Diaminoheptanedioate + H+ → CO2 + L-lysine | cytosol | 4.1.1.20 | 869686.4.1283_21.peg | -
HMR 6975 | S-Adenosyl-L-methionine + Peptidyl-L-lysine → Protein N6-Methyl-L-Lysine + S-Adenosyl-L-homocysteine | cytosol | 2.1.1.43 | EC90111_RS20870 | -
S-Adenosyl-L-Methionine:Cytochrome-C-L-Lysine N6-Methyltransferase | Protein N6-Methyl-L-Lysine + S-Adenosyl-L-methionine → Protein N6,N6-dimethyl-L-lysine + S-Adenosyl-L-homocysteine | cytosol | 2.1.1.43 | EC90111_RS20870 | -
succinyl-diaminopimelate desuccinylase | H2O + N-Succinyl-LL-2,6-diaminoheptanedioate → LL-2,6-Diaminoheptanedioate + Succinate | cytosol | 3.5.1.18 | 869686.4.985.peg | -

Genes: 869686.4.4652.peg, 869686.4.976.peg, WP_000799956.1, WP_001289162.1, EC90111_RS16085, EC90111_RS02400, WP_001295331.1, WP_000045291.1, 869686.4.2971_17.peg, 869686.4.1283_21.peg, EC90111_RS13135, WP_001160654.1, EC90111_RS20870, EC90111_RS09005, WP_032351353.1, WP_000978616.1, EC90111_RS18740, EC90111_RS09305, EC90111_RS12965, EC90111_RS21375, 869686.4.985.peg, 869686.4.2223_8.peg, 869686.4.2224_8.peg, 869686.4.3815.peg